SRR9222191.asm1 (Gibbons-Lab/2021_microbiome_course_data): Histidine metabolism
Organism: an organism or community that the file does not name
10 reactions and 5 genes.
The model file names no subsystems; reactions are grouped by the subsystem or pathway that their identifiers have in BiGG, VMH, KEGG or MetaCyc, so a group may be only a fragment of its pathway.

- L-Glutamate + 3-(Imidazol-4-yl)-2-oxopropyl phosphate => 2-Oxoglutarate + L-Histidinol phosphate in the cytosol. Histidinol-phosphate transaminase (EC 2.6.1.9), encoded by k79_109_23 or k79_11_13.
- H2O + L-Histidinol phosphate => L-Histidinol + Phosphate in the cytosol. Histidinol-phosphatase (EC 3.1.3.15), encoded by k79_73_60.
- H2O + L-Histidinol + 2 NAD+ => 3 H+ + L-Histidine + 2 NADH in the cytosol. Histidinol dehydrogenase, cytosol (EC 1.1.1.23), no gene assigned.
- L-Histidine => Ammonium + Urocanate in the cytosol. Histidase r (EC 4.3.1.3), no gene assigned.
- H2O + Urocanate => 4-Imidazolone-5-propanoate in the cytosol. Urocanase (EC 4.2.1.49), no gene assigned.
- ATP + Alpha-D-Ribose 5-phosphate <=> AMP + H+ + 5-Phospho-alpha-D-ribose 1-diphosphate in the cytosol. Phosphoribosylpyrophosphate synthetase (EC 2.7.6.1), encoded by k79_35_70.
- ATP + 5-Phospho-alpha-D-ribose 1-diphosphate => Diphosphate + 1-(5-Phosphoribosyl)-ATP in the cytosol. ATP phosphoribosyltransferase (EC 2.4.2.17), no gene assigned.
- H2O + 1-(5-Phosphoribosyl)-ATP => H+ + Diphosphate + 1-(5-Phosphoribosyl)-AMP in the cytosol. Phosphoribosyl-ATP pyrophosphatase (EC 3.6.1.31), encoded by k79_60_17.
- H2O + 1-(5-Phosphoribosyl)-AMP => 1-(5-Phosphoribosyl)-5-[(5-phosphoribosylamino)methylideneamino]imidazole-4-carboxamide in the cytosol. Phosphoribosyl-AMP cyclohydrolase (EC 3.5.4.19), no gene assigned.
- 1-(5-Phosphoribosyl)-5-[(5-phosphoribosylamino)methylideneamino]imidazole-4-carboxamide <=> 5-[(5-phospho-1-deoxyribulos-1-ylamino)methylideneamino]-1-(5-phosphoribosyl)imidazole-4-carboxamide in the cytosol. 1-(5-phosphoribosyl)-5-[(5-phosphoribosylamino)methylideneamino)imidazole-4-carboxamide isomerase (EC 5.3.1.16), no gene assigned.

Genes: k79_73_60, k79_109_23, k79_11_13, k79_60_17, k79_35_70